A KEGG organism pathway
Organism: Brucella suis VBI22 (Prokaryotes > Bacteria > Alphaproteobacteria > Brucella) (part 6 of 8)
The steps and any description are KEGG's general ones. This genome's genes are matched to them by orthology.

Further reactions
3-Oxopropanoate <=> Acetyl-CoA. 3-Oxopropanoate + CoA + NAD+ <=> Acetyl-CoA + CO2 + NADH + H+ (R00705, EC 1.2.1.18, 1.2.1.27). Catalysed by malonate-semialdehyde dehydrogenase (acetylating) / methylmalonate-semialdehyde dehydrogenase: mmsA (BSVBI22_A1828).
3-Oxopropanoate <=> Acetyl-CoA. 3-Oxopropanoate + CoA + NADP+ <=> Acetyl-CoA + CO2 + NADPH + H+ (R00706, EC 1.2.1.18). Catalysed by malonate-semialdehyde dehydrogenase (acetylating) / methylmalonate-semialdehyde dehydrogenase: mmsA.
2-Hydroxy-5-carboxymethylmuconate semialdehyde <=> 5-Carboxymethyl-2-hydroxymuconate. 2-Hydroxy-5-carboxymethylmuconate semialdehyde + NAD+ + H2O <=> 5-Carboxymethyl-2-hydroxymuconate + NADH + H+ (R04418, EC 1.2.1.60). Catalysed by 5-carboxymethyl-2-hydroxymuconic-semialdehyde dehydrogenase: BSVBI22_B1151.
5-Carboxymethyl-2-hydroxymuconate <=> 5-Carboxy-2-oxohept-3-enedioate (R04379, EC 5.3.3.10). Catalysed by 5-carboxymethyl-2-hydroxymuconate isomerase: hpcD (BSVBI22_B1152).
D-Galacturonate <=> D-Tagaturonate (R01983, EC 5.3.1.12). Catalysed by glucuronate isomerase: BSVBI22_B0804.
Acetoacetate <=> (R)-3-Hydroxybutanoate. (R)-3-Hydroxybutanoate + NAD+ <=> Acetoacetate + NADH + H+ (R01361, EC 1.1.1.30). Catalysed by 3-hydroxybutyrate dehydrogenase: BSVBI22_A1775.
1-Dephospho-KDO2-lipid A <=> 1-PEtN-KDO2-lipid A. Phosphatidylethanolamine + 1-Dephospho-KDO2-lipid A <=> Diacylglycerol + 1-PEtN-KDO2-lipid A (R12202, EC 2.7.8.43). Catalysed by lipid A ethanolaminephosphotransferase: BSVBI22_A1944.
8-Amino-7-(carboxyamino)nonanoate <=> Dethiobiotin. 8-Amino-7-(carboxyamino)nonanoate + ATP <=> Dethiobiotin + ADP + Orthophosphate (R12934, EC 6.3.3.3). Catalysed by dethiobiotin synthetase: bioD.
D-Glucose 1-phosphate <=> CDP-glucose. CTP + D-Glucose 1-phosphate <=> Diphosphate + CDP-glucose (R00956, EC 2.7.7.33). Catalysed by glucose-1-phosphate cytidylyltransferase: BSVBI22_B0435.
UDP-2-acetamido-2-deoxy-alpha-D-ribo-hex-3-uluronate <=> UDP-2-acetamido-3-amino-2,3-dideoxy-alpha-D-glucuronate. UDP-2-acetamido-2-deoxy-alpha-D-ribo-hex-3-uluronate + L-Glutamate <=> UDP-2-acetamido-3-amino-2,3-dideoxy-alpha-D-glucuronate + 2-Oxoglutarate (R10141, EC 2.6.1.98). Catalysed by UDP-2-acetamido-2-deoxy-ribo-hexuluronate aminotransferase: BSVBI22_A1595.
Decaprenol phosphate + UDP-N-acetyl-D-glucosamine <=> GlcNAc-pyrophosphoryldecaprenol. UDP-N-acetyl-D-glucosamine + Decaprenol phosphate <=> UMP + GlcNAc-pyrophosphoryldecaprenol (R12075, EC 2.7.8.35). Catalysed by UDP-GlcNAc:undecaprenyl-phosphate/decaprenyl-phosphate GlcNAc-1-phosphate transferase: BSVBI22_B0424.
1D-myo-Inositol 3-phosphate <=> myo-Inositol. 1D-myo-Inositol 3-phosphate + H2O <=> myo-Inositol + Orthophosphate (R01187, EC 3.1.3.25). Catalysed by myo-inositol-1(or 4)-monophosphatase: BSVBI22_A1707, BSVBI22_B0208, BSVBI22_B0709.
Agmatine <=> Putrescine. Agmatine + H2O <=> Putrescine + Urea (R01157, EC 3.5.3.11). Catalysed by agmatinase: BSVBI22_A0785, BSVBI22_A1953.
N4-Acetylaminobutanal <=> 4-Acetamidobutanoate. N4-Acetylaminobutanal + NAD+ + H2O <=> 4-Acetamidobutanoate + NADH + H+ (R05050, EC 1.2.1.3). Catalysed by aldehyde dehydrogenase (NAD+): BSVBI22_B0665, BSVBI22_B1005.
2-Oxo-2,3-dihydrofuran-5-acetate <=> 3-Oxoadipate. 2-Oxo-2,3-dihydrofuran-5-acetate + H2O <=> 3-Oxoadipate (R02991, EC 3.1.1.24). Catalysed by 3-oxoadipate enol-lactonase: pcaL (BSVBI22_B0636).
1-Acyl-sn-glycerol 3-phosphate <=> Phosphatidate. Phosphatidate + CoA <=> 1-Acyl-sn-glycerol 3-phosphate + Acyl-CoA (R02241, EC 2.3.1.51). Catalysed by 1-acyl-sn-glycerol-3-phosphate acyltransferase: BSVBI22_A1990.
dTDP-4-oxo-6-deoxy-D-glucose <=> dTDP-4-dehydro-beta-L-rhamnose (R06514, EC 5.1.3.13). Catalysed by dTDP-4-dehydrorhamnose 3,5-epimerase: rfbC (BSVBI22_B0433).
(S)-1-Pyrroline-5-carboxylate <=> L-Proline. L-Proline + NAD+ <=> (S)-1-Pyrroline-5-carboxylate + NADH + H+ (R01248, EC 1.5.1.2). Catalysed by pyrroline-5-carboxylate reductase: proC.
3-(Methylthio)propanoyl-CoA <=> 3-(Methylthio)acryloyl-CoA. 3-(Methylthio)propanoyl-CoA + Acceptor <=> 3-(Methylthio)acryloyl-CoA + Reduced acceptor (R11130, EC 1.3.99.41). Catalysed by 3-(methylsulfanyl)propanoyl-CoA dehydrogenase: BSVBI22_A0413, BSVBI22_B0787.
Prephenate <=> 3-(4-Hydroxyphenyl)pyruvate. Prephenate + NAD+ <=> 3-(4-Hydroxyphenyl)pyruvate + CO2 + NADH + H+ (R01728, EC 1.3.1.12). Catalysed by cyclohexadieny/prephenate dehydrogenase: tyrC (BSVBI22_A1984).
L-Arogenate <=> L-Tyrosine. L-Arogenate + NAD+ <=> L-Tyrosine + CO2 + NADH + H+ (R00732, EC 1.3.1.43). Catalysed by cyclohexadieny/prephenate dehydrogenase: tyrC.
L-Arogenate <=> L-Phenylalanine. L-Arogenate <=> L-Phenylalanine + H2O + CO2 (R00691, EC 4.2.1.51). Catalysed by prephenate dehydratase: pheA.
GDP-4-amino-4,6-dideoxy-alpha-D-mannose <=> GDP-N-formyl-alpha-D-perosamine. 10-Formyltetrahydrofolate + GDP-4-amino-4,6-dideoxy-alpha-D-mannose <=> Tetrahydrofolate + GDP-N-formyl-alpha-D-perosamine (R12790, EC 2.1.2.14). Catalysed by GDP-perosamine N-formyltransferase: BSVBI22_A0516.
Nitrate <=> Nitrite. Nitrate + Hydroquinone <=> Nitrite + Quinone + H2O (R09497, EC 1.7.5.1). Catalysed by nitrate reductase / nitrite oxidoreductase, alpha subunit: narG; nitrate reductase / nitrite oxidoreductase, beta subunit: narH; nitrate reductase gamma subunit: narI.
D-Glucose 1-phosphate <=> D-Glucose 6-phosphate (R08639, EC 5.4.2.2). Catalysed by phosphoglucomutase: pgm.
Thiosulfate <=> Tetrathionate. 2 Thiosulfate + 2 Ferricytochrome c <=> Tetrathionate + 2 Ferrocytochrome c (R00029, EC 1.8.2.2). Catalysed by thiosulfate dehydrogenase: BSVBI22_B0349.
GDP-4-dehydro-6-deoxy-D-mannose <=> GDP-L-fucose. GDP-L-fucose + NADP+ <=> GDP-4-dehydro-6-deoxy-D-mannose + NADPH + H+ (R05692, EC 1.1.1.271). Catalysed by GDP-L-fucose synthase: BSVBI22_B0414.
Hexadecanoic acid <=> Palmitoyl-CoA. ATP + Hexadecanoic acid + CoA <=> AMP + Palmitoyl-CoA + Diphosphate (R01280, EC 6.2.1.3). Catalysed by long-chain-fatty-acid---CoA ligase: fadD (BSVBI22_A0290).
Ubiquinone + NADH + H+ => Ubiquinol + NAD+. Ubiquinone + NADH + H+ + 4 H+ <=> Ubiquinol + NAD+ + 4 H+ (R11945, EC 7.1.1.2). Catalysed by NADH-quinone oxidoreductase subunit A: nuoA (BSVBI22_A0798); NADH-quinone oxidoreductase subunit B: nuoB (BSVBI22_A0799); NADH-quinone oxidoreductase subunit C: nuoC (BSVBI22_A0800); NADH-quinone oxidoreductase subunit D: nuoD (BSVBI22_A0801); NADH-quinone oxidoreductase subunit E: nuoE (BSVBI22_A0802); NADH-quinone oxidoreductase subunit F: nuoF (BSVBI22_A0803); NADH-quinone oxidoreductase subunit G: nuoG (BSVBI22_A0804); NADH-quinone oxidoreductase subunit H: nuoH (BSVBI22_A0805); NADH-quinone oxidoreductase subunit I: nuoI (BSVBI22_A0806); NADH-quinone oxidoreductase subunit J: nuoJ (BSVBI22_A0807); NADH-quinone oxidoreductase subunit K: nuoK (BSVBI22_A0808); NADH-quinone oxidoreductase subunit L: nuoL (BSVBI22_A0809); NADH-quinone oxidoreductase subunit M: nuoM (BSVBI22_A0810); NADH-quinone oxidoreductase subunit N: nuoN (BSVBI22_A0811).
D-Ribose 5-phosphate <=> 5-Phospho-alpha-D-ribose 1-diphosphate. ATP + D-Ribose 5-phosphate <=> AMP + 5-Phospho-alpha-D-ribose 1-diphosphate (R01049, EC 2.7.6.1). Catalysed by ribose-phosphate pyrophosphokinase: prsA (BSVBI22_A1527).
2-Oxoadipate <=> Glutaryl-CoA. 2-Oxoadipate + CoA + NAD+ <=> Glutaryl-CoA + CO2 + NADH + H+ (R01933, EC 1.2.1.-). Catalysed by dihydrolipoyl dehydrogenase: lpdA-1, lpdA-2, lpdA-3; 2-oxoglutarate dehydrogenase E2 component (dihydrolipoamide succinyltransferase): sucB.
Malonyl-[acyl-carrier protein] + Hexadecanoyl-[acp] <=> 3-Oxostearoyl-[acp]. Hexadecanoyl-[acp] + Malonyl-[acyl-carrier protein] <=> 3-Oxostearoyl-[acp] + Acyl-carrier protein + CO2 (R07762, EC 2.3.1.179, 2.3.1.41). Catalysed by 3-oxoacyl-[acyl-carrier-protein] synthase I: fabB; 3-oxoacyl-[acyl-carrier-protein] synthase II: fabF, BSVBI22_A0849, BSVBI22_A0850.
3-Oxostearoyl-[acp] <=> (3R)-3-Hydroxyoctadecanoyl-[acyl-carrier protein]. 3-Oxostearoyl-[acp] + NADPH + H+ <=> (3R)-3-Hydroxyoctadecanoyl-[acyl-carrier protein] + NADP+ (R07763, EC 1.1.1.100). Catalysed by 3-oxoacyl-[acyl-carrier protein] reductase: fabG, BSVBI22_B0030.
(3R)-3-Hydroxyoctadecanoyl-[acyl-carrier protein] <=> (2E)-Octadecenoyl-[acp]. (3R)-3-Hydroxyoctadecanoyl-[acyl-carrier protein] <=> (2E)-Octadecenoyl-[acp] + H2O (R07764, EC 2.3.1.-, 4.2.1.-). Catalysed by 3-hydroxyacyl-[acyl-carrier-protein] dehydratase: fabZ.
(2E)-Octadecenoyl-[acp] <=> Octadecanoyl-[acyl-carrier protein]. (2E)-Octadecenoyl-[acp] + NADH + H+ <=> Octadecanoyl-[acyl-carrier protein] + NAD+ (R07765, EC 1.3.1.9). Catalysed by enoyl-[acyl-carrier protein] reductase I: fabI-1, fabI-2.
Retinol <=> Retinal. Retinol + NAD+ <=> Retinal + NADH + H+ (R02124, EC 1.1.1.1). Catalysed by alcohol dehydrogenase, propanol-preferring: BSVBI22_A0203, BSVBI22_A1057.
CoA <=> Acyl-carrier protein. CoA + Apo-[acyl-carrier protein] <=> Adenosine 3',5'-bisphosphate + Acyl-carrier protein (R01625, EC 2.7.8.7). Catalysed by holo-[acyl-carrier protein] synthase: acpS (BSVBI22_A0655); enterobactin synthetase component D / holo-[acyl-carrier protein] synthase: BSVBI22_B0012.
Pantetheine 4'-phosphate <=> Dephospho-CoA. Dephospho-CoA + H2O <=> Pantetheine 4'-phosphate + AMP (R03036, EC 3.6.1.9). Catalysed by nucleoside triphosphate diphosphatase: mazG (BSVBI22_A1063).
Acetoacetyl-CoA <=> Acetoacetate. ATP + Acetoacetate + CoA <=> AMP + Diphosphate + Acetoacetyl-CoA (R01357, EC 6.2.1.16). Catalysed by acetoacetyl-CoA synthetase: BSVBI22_A0021.
Acetoacetyl-CoA <=> (S)-3-Hydroxybutanoyl-CoA. (S)-3-Hydroxybutanoyl-CoA + NADP+ <=> Acetoacetyl-CoA + NADPH + H+ (R01976, EC 1.1.1.157). Catalysed by 3-hydroxybutyryl-CoA dehydrogenase: hbd, BSVBI22_B0219, BSVBI22_B1077.
(S)-3-Hydroxybutanoyl-CoA <=> (R)-3-Hydroxybutanoyl-CoA (R03276, EC 5.1.2.3). Catalysed by 3-hydroxyacyl-CoA dehydrogenase / enoyl-CoA hydratase / 3-hydroxybutyryl-CoA epimerase: fadB.
3-Oxopropanoate <=> beta-Alanine. L-Alanine + 3-Oxopropanoate <=> Pyruvate + beta-Alanine (R00907, EC 2.6.1.18). Catalysed by beta-alanine--pyruvate transaminase: BSVBI22_B0917.
Propanoyl-CoA <=> Enzyme N6-(S-propyldihydrolipoyl)lysine. Propanoyl-CoA + Enzyme N6-(dihydrolipoyl)lysine <=> CoA + Enzyme N6-(S-propyldihydrolipoyl)lysine (R10998, EC 2.3.1.168). Catalysed by 2-oxoisovalerate dehydrogenase E2 component (dihydrolipoyl transacylase): BSVBI22_B0520.
Fumarate <=> L-Aspartate. L-Aspartate <=> Fumarate + Ammonia (R00490, EC 4.3.1.1). Catalysed by aspartate ammonia-lyase: aspA (BSVBI22_A1954).
L-Glutamate <=> L-Glutamine. L-Glutamine + H2O <=> L-Glutamate + Ammonia (R00256, EC 3.5.1.2, 6.3.5.5). Catalysed by glutaminase: BSVBI22_B0336; carbamoyl-phosphate synthase large subunit: carB; carbamoyl-phosphate synthase small subunit: carA; phosphoribosylformylglycinamidine synthase subunit PurQ / glutaminase: purQ.
L-Glutamate <=> D-Glutamate (R00260, EC 5.1.1.3). Catalysed by glutamate racemase: murI (BSVBI22_A1191).
2-Oxoglutarate <=> L-Glutamate. 2 L-Glutamate + NADP+ <=> L-Glutamine + 2-Oxoglutarate + NADPH + H+ (R00114, EC 1.4.1.13). Catalysed by glutamate synthase (NADPH) large chain: gltB; glutamate synthase (NADPH) small chain: gltD.
L-Glutamate <=> (S)-1-Pyrroline-5-carboxylate. (S)-1-Pyrroline-5-carboxylate + NAD+ + 2 H2O <=> L-Glutamate + NADH + H+ (R00707, EC 1.2.1.88). Catalysed by RHH-type transcriptional regulator, proline utilization regulon repressor / proline dehydrogenase / delta 1-pyrroline-5-carboxylate dehydrogenase: putA.
2-Oxoglutarate <=> L-Glutamate. L-Glutamate + NAD+ + H2O <=> 2-Oxoglutarate + Ammonia + NADH + H+ (R00243, EC 1.4.1.2). Catalysed by glutamate dehydrogenase: BSVBI22_A1815.
Glyoxylate <=> Glycolate. Glycolate + NADP+ <=> Glyoxylate + NADPH + H+ (R00465, EC 1.1.1.79). Catalysed by glyoxylate/hydroxypyruvate reductase: BSVBI22_A0005.
(4R)-4-Hydroxy-2-oxoglutarate <=> L-erythro-4-Hydroxyglutamate. L-erythro-4-Hydroxyglutamate + 2-Oxoglutarate <=> (4R)-4-Hydroxy-2-oxoglutarate + L-Glutamate (R05052, EC 2.6.1.1). Catalysed by aspartate aminotransferase: aspC.
L-erythro-4-Hydroxyglutamate <=> L-1-Pyrroline-3-hydroxy-5-carboxylate. L-1-Pyrroline-3-hydroxy-5-carboxylate + NAD+ + 2 H2O <=> L-erythro-4-Hydroxyglutamate + NADH + H+ (R04444, EC 1.2.1.88). Catalysed by RHH-type transcriptional regulator, proline utilization regulon repressor / proline dehydrogenase / delta 1-pyrroline-5-carboxylate dehydrogenase: putA.
L-erythro-4-Hydroxyglutamate <=> L-1-Pyrroline-3-hydroxy-5-carboxylate. L-1-Pyrroline-3-hydroxy-5-carboxylate + NADP+ + 2 H2O <=> L-erythro-4-Hydroxyglutamate + NADPH + H+ (R04445, EC 1.2.1.88). Catalysed by RHH-type transcriptional regulator, proline utilization regulon repressor / proline dehydrogenase / delta 1-pyrroline-5-carboxylate dehydrogenase: putA.
L-erythro-4-Hydroxyglutamate <=> L-4-Hydroxyglutamate semialdehyde. L-erythro-4-Hydroxyglutamate + NADH + H+ <=> L-4-Hydroxyglutamate semialdehyde + NAD+ + H2O (R05051, EC 1.2.1.88). Catalysed by RHH-type transcriptional regulator, proline utilization regulon repressor / proline dehydrogenase / delta 1-pyrroline-5-carboxylate dehydrogenase: putA.
(4R)-4-Hydroxy-2-oxoglutarate <=> L-erythro-4-Hydroxyglutamate. D-Aspartate + (4R)-4-Hydroxy-2-oxoglutarate <=> Oxaloacetate + L-erythro-4-Hydroxyglutamate (R05053, EC 2.6.1.21). Catalysed by D-alanine transaminase: BSVBI22_B0925.
Glyoxylate <=> Glycolate. Glycolate + Acceptor <=> Glyoxylate + Reduced acceptor (R00476, EC 1.1.99.14). Catalysed by glycolate dehydrogenase FAD-linked subunit: glcD; glycolate dehydrogenase FAD-binding subunit: glcE; glycolate dehydrogenase iron-sulfur subunit: glcF.
Pyridoxine <=> Pyridoxine phosphate. ATP + Pyridoxine <=> ADP + Pyridoxine phosphate (R01909, EC 2.7.1.35). Catalysed by pyridoxine kinase: BSVBI22_A1826.
Glycine <=> L-Threonine. L-Threonine <=> Glycine + Acetaldehyde (R00751, EC 4.1.2.48). Catalysed by threonine aldolase: BSVBI22_B0052.
Pyruvate <=> (S)-Lactate. (S)-Lactate + 2 Ferricytochrome c <=> Pyruvate + 2 Ferrocytochrome c + 2 H+ (R00196, EC 1.1.2.3). Catalysed by L-lactate dehydrogenase (cytochrome): lldD (BSVBI22_B0911).
Acetate <=> Acetyl adenylate. ATP + Acetate <=> Diphosphate + Acetyl adenylate (R00316, EC 6.2.1.1). Catalysed by acetyl-CoA synthetase: BSVBI22_A1807, BSVBI22_B0446.
Acetyl adenylate <=> Acetyl-CoA. Acetyl adenylate + CoA <=> AMP + Acetyl-CoA (R00236, EC 6.2.1.1). Catalysed by acetyl-CoA synthetase: BSVBI22_A1807, BSVBI22_B0446.
Acetaldehyde <=> Acetate. Acetaldehyde + NAD+ + H2O <=> Acetate + NADH + H+ (R00710, EC 1.2.1.3). Catalysed by aldehyde dehydrogenase (NAD+): BSVBI22_B0665, BSVBI22_B1005.
Acetaldehyde <=> Acetate. Acetaldehyde + NADP+ + H2O <=> Acetate + NADPH + H+ (R00711, EC 1.2.1.-). Catalysed by aldehyde dehydrogenase: BSVBI22_A0202.
alpha-D-Ribose 1-methylphosphonate 5-triphosphate <=> alpha-D-Ribose 1-methylphosphonate 5-phosphate. alpha-D-Ribose 1-methylphosphonate 5-triphosphate + H2O <=> alpha-D-Ribose 1-methylphosphonate 5-phosphate + Diphosphate (R10186, EC 3.6.1.63). Catalysed by alpha-D-ribose 1-methylphosphonate 5-triphosphate diphosphatase: phnM (BSVBI22_A0856).
alpha-D-Ribose 1,2-cyclic phosphate 5-phosphate <=> D-Ribose 1,5-bisphosphate. alpha-D-Ribose 1,2-cyclic phosphate 5-phosphate + H2O <=> D-Ribose 1,5-bisphosphate (R10205, EC 3.1.4.55). Catalysed by phosphoribosyl 1,2-cyclic phosphate phosphodiesterase: BSVBI22_A0993.
D-Ribose 1,5-bisphosphate <=> 5-Phospho-alpha-D-ribose 1-diphosphate. D-Ribose 1,5-bisphosphate + ATP <=> 5-Phospho-alpha-D-ribose 1-diphosphate + ADP (R06836, EC 2.7.4.23). Catalysed by ribose 1,5-bisphosphokinase: BSVBI22_A1095.
(S)-Lactate <=> Lactoyl-CoA. Lactoyl-CoA + Propanoate <=> (S)-Lactate + Propanoyl-CoA (R01449, EC 2.8.3.1). Catalysed by propionate CoA-transferase: BSVBI22_A2043.
Pyruvate <=> (R)-Lactate. (R)-Lactate + 2 Ferricytochrome c <=> Pyruvate + 2 Ferrocytochrome c + 2 H+ (R00197, EC 1.1.2.4). Catalysed by D-lactate dehydrogenase (cytochrome): BSVBI22_A1404.
Pyruvate <=> Acetyl-CoA. Pyruvate + CoA + NAD+ <=> Acetyl-CoA + CO2 + NADH + H+ (R00209, EC 1.2.1.104). Catalysed by pyruvate dehydrogenase E1 component subunit alpha: pdhA (BSVBI22_A1125); pyruvate dehydrogenase E1 component subunit beta: pdhB (BSVBI22_A1124); dihydrolipoyl dehydrogenase: lpdA-1, lpdA-2, lpdA-3; pyruvate dehydrogenase E2 component (dihydrolipoyllysine-residue acetyltransferase): aceF (BSVBI22_A1123), BSVBI22_B0033.
Pyruvate <=> L-Cysteine. L-Cysteine + H2O <=> Hydrogen sulfide + Pyruvate + Ammonia (R00782, EC 4.4.1.13). Catalysed by cysteine-S-conjugate beta-lyase: metC.
L-Cystine <=> Thiocysteine. L-Cystine + H2O <=> Pyruvate + Ammonia + Thiocysteine (R02408, EC 4.4.1.13). Catalysed by cysteine-S-conjugate beta-lyase: metC.
L-Cysteate <=> 3-Sulfopyruvate. L-Cysteate + 2-Oxoglutarate <=> 3-Sulfopyruvate + L-Glutamate (R02433, EC 2.6.1.1). Catalysed by aspartate aminotransferase: aspC.
Pyruvate <=> D-Alanine. D-Alanine + 2-Oxoglutarate <=> Pyruvate + D-Glutamate (R01148, EC 2.6.1.21). Catalysed by D-alanine transaminase: BSVBI22_B0925.
D-Alanine <=> D-Alanyl-D-alanine. ATP + 2 D-Alanine <=> ADP + Orthophosphate + D-Alanyl-D-alanine (R01150, EC 6.3.2.4). Catalysed by D-alanine-D-alanine ligase: ddlA (BSVBI22_A1267), ddl (BSVBI22_A1422).
Pyruvate <=> D-Alanine. D-Amino acid + Pyruvate <=> 2-Oxo acid + D-Alanine (R01344, EC 2.6.1.21). Catalysed by D-alanine transaminase: BSVBI22_B0925.
Pyruvate <=> Mercaptopyruvate. Mercaptopyruvate + Thioredoxin <=> Hydrogen sulfide + Pyruvate + Thioredoxin disulfide (R03105, EC 2.8.1.2). Catalysed by thiosulfate/3-mercaptopyruvate sulfurtransferase: BSVBI22_A1051.
3-Sulfinylpyruvate <=> 3-Sulfino-L-alanine. 3-Sulfino-L-alanine + 2-Oxoglutarate <=> 3-Sulfinylpyruvate + L-Glutamate (R02619, EC 2.6.1.1). Catalysed by aspartate aminotransferase: aspC.
L-Cysteine + [Enzyme]-cysteine <=> [Enzyme]-S-sulfanylcysteine. [Enzyme]-cysteine + L-Cysteine <=> [Enzyme]-S-sulfanylcysteine + L-Alanine (R07460, EC 2.8.1.7). Catalysed by cysteine desulfurase: BSVBI22_A0926.
Mercaptopyruvate <=> L-Cysteine. L-Cysteine + 2-Oxoglutarate <=> Mercaptopyruvate + Glutamate (R00896, EC 2.6.1.1). Catalysed by aspartate aminotransferase: aspC.
Phosphoenolpyruvate <=> Pyruvate. Nucleoside triphosphate + Pyruvate <=> NDP + Phosphoenolpyruvate (R02320, EC 2.7.1.40). Catalysed by pyruvate kinase: pyk.
Glyoxylate <=> Glycolate. Glycolate + NAD+ <=> Glyoxylate + NADH + H+ (R00717, EC 1.1.1.26). Catalysed by glyoxylate reductase: BSVBI22_A2173.
2-Oxoglutarate <=> Succinyl-CoA. 2-Oxoglutarate + CoA + NAD+ <=> Succinyl-CoA + CO2 + NADH + H+ (R08549, EC 1.2.1.105). Catalysed by 2-oxoglutarate dehydrogenase E1 component: sucA; dihydrolipoyl dehydrogenase: lpdA-1, lpdA-2, lpdA-3; 2-oxoglutarate dehydrogenase E2 component (dihydrolipoamide succinyltransferase): sucB.
D-Glutamate <=> D-Glutamine. D-Glutamine + H2O <=> D-Glutamate + Ammonia (R01579, EC 3.5.1.2). Catalysed by glutaminase: BSVBI22_B0336; phosphoribosylformylglycinamidine synthase subunit PurQ / glutaminase: purQ.
(3S)-Citramalyl-CoA <=> (S)-2-Methylmalate. Succinyl-CoA + (S)-2-Methylmalate <=> Succinate + (3S)-Citramalyl-CoA (R03154, EC 2.8.3.22). Catalysed by itaconate CoA-transferase: BSVBI22_B0162.
Succinate semialdehyde <=> 2,4-Dihydroxyhept-2-enedioate. Succinate semialdehyde + Pyruvate <=> 2,4-Dihydroxyhept-2-enedioate (R01647, EC 4.1.2.52). Catalysed by 4-hydroxy-2-oxoheptanedioate aldolase: BSVBI22_A0840, BSVBI22_B1146.
2-Hydroxy-6-oxoocta-2,4,7-trienoate <=> 3-Vinylcatechol. 3-Vinylcatechol + Oxygen <=> 2-Hydroxy-6-oxoocta-2,4,7-trienoate (R05404, EC 1.13.11.2). Catalysed by catechol 2,3-dioxygenase: BSVBI22_A0844.
2-Methylpropanoyl-CoA <=> 2-Methylprop-2-enoyl-CoA. 2-Methylpropanoyl-CoA + Acceptor <=> 2-Methylprop-2-enoyl-CoA + Reduced acceptor (R02661, EC 1.3.8.1, 1.3.8.7). Catalysed by butyryl-CoA dehydrogenase: BSVBI22_B0443; acyl-CoA dehydrogenase: BSVBI22_B0791.
2-Methylprop-2-enoyl-CoA <=> (S)-3-Hydroxyisobutyryl-CoA. 2-Methylprop-2-enoyl-CoA + H2O <=> (S)-3-Hydroxyisobutyryl-CoA (R04224, EC 4.2.1.17). Catalysed by enoyl-CoA hydratase: BSVBI22_A2180, BSVBI22_B0218, BSVBI22_B1078; 3-hydroxyacyl-CoA dehydrogenase / enoyl-CoA hydratase / 3-hydroxybutyryl-CoA epimerase: fadB.
(S)-3-Hydroxyisobutyrate <=> (S)-Methylmalonate semialdehyde. (S)-3-Hydroxyisobutyrate + NAD+ <=> (S)-Methylmalonate semialdehyde + NADH + H+ (R05066, EC 1.1.1.31). Catalysed by 3-hydroxyisobutyrate dehydrogenase: mmsB (BSVBI22_A1310).
(S)-Methylmalonate semialdehyde <=> Propanoyl-CoA. (S)-Methylmalonate semialdehyde + CoA + NAD+ <=> Propanoyl-CoA + CO2 + NADH + H+ (R00935, EC 1.2.1.27). Catalysed by malonate-semialdehyde dehydrogenase (acetylating) / methylmalonate-semialdehyde dehydrogenase: mmsA.
(S)-Methylmalonate semialdehyde <=> Methylmalonate. (S)-Methylmalonate semialdehyde + NAD+ + H2O <=> Methylmalonate + NADH + H+ (R03869, EC 1.2.1.3). Catalysed by aldehyde dehydrogenase (NAD+): BSVBI22_B0665, BSVBI22_B1005.
(S)-Methylmalonate semialdehyde <=> L-3-Aminoisobutanoate. L-Alanine + (S)-Methylmalonate semialdehyde <=> Pyruvate + L-3-Aminoisobutanoate (R04187, EC 2.6.1.18). Catalysed by beta-alanine--pyruvate transaminase: BSVBI22_B0917.
2-Methylpropanoyl-CoA <=> [Dihydrolipoyllysine-residue (2-methylpropanoyl)transferase] S-(2-methylpropanoyl)dihydrolipoyllysine. 2-Methylpropanoyl-CoA + Enzyme N6-(dihydrolipoyl)lysine <=> CoA + [Dihydrolipoyllysine-residue (2-methylpropanoyl)transferase] S-(2-methylpropanoyl)dihydrolipoyllysine (R02662, EC 2.3.1.168). Catalysed by 2-oxoisovalerate dehydrogenase E2 component (dihydrolipoyl transacylase): BSVBI22_B0520.
D-Phenylalanine <=> Phenylpyruvate. D-Phenylalanine + H2O + Quinone <=> Phenylpyruvate + Ammonia + Hydroquinone (R01374, EC 1.4.5.1). Catalysed by D-amino-acid dehydrogenase: dadA (BSVBI22_B0915).
D-Phenylalanine <=> Phenylpyruvate. D-Phenylalanine + 2-Oxoglutarate <=> Phenylpyruvate + D-Glutamate (R01582, EC 2.6.1.21). Catalysed by D-alanine transaminase: BSVBI22_B0925.
2-Phenylacetamide <=> Phenylacetic acid. 2-Phenylacetamide + H2O <=> Phenylacetic acid + Ammonia (R02540, EC 3.5.1.4). Catalysed by amidase: BSVBI22_B0098, BSVBI22_B1094.
3-Fumarylpyruvate <=> Fumarate + Pyruvate. 3-Fumarylpyruvate + H2O <=> Fumarate + Pyruvate (R01085, EC 3.7.1.20). Catalysed by fumarylpyruvate hydrolase: BSVBI22_A0063.
Itaconate <=> Itaconyl-CoA. ATP + Itaconate + CoA <=> ADP + Orthophosphate + Itaconyl-CoA (R02404, EC 6.2.1.5). Catalysed by succinyl-CoA synthetase alpha subunit: sucD; succinyl-CoA synthetase beta subunit: sucC.
Itaconate <=> Itaconyl-CoA. Succinyl-CoA + Itaconate <=> Succinate + Itaconyl-CoA (R02407, EC 2.8.3.-). Catalysed by itaconate CoA-transferase: BSVBI22_B0162.
Glycerone phosphate <=> Methylglyoxal. Glycerone phosphate <=> Methylglyoxal + Orthophosphate (R01016, EC 4.2.3.3). Catalysed by methylglyoxal synthase: mgsA (BSVBI22_B1039).
D-Ribulose 5-phosphate <=> D-Ribulose. ATP + D-Ribulose <=> ADP + D-Ribulose 5-phosphate (R01526, EC 2.7.1.47). Catalysed by D-ribulokinase: BSVBI22_B0265.
D-Ribulose <=> Ribitol. Ribitol + NAD+ <=> D-Ribulose + NADH + H+ (R01895, EC 1.1.1.56). Catalysed by ribitol 2-dehydrogenase: BSVBI22_B0264.
GTP <=> GMP. GTP + H2O <=> GMP + Diphosphate (R00426, EC 3.6.1.9). Catalysed by nucleoside triphosphate diphosphatase: mazG.
GTP <=> Guanosine 3'-diphosphate 5'-triphosphate. ATP + GTP <=> AMP + Guanosine 3'-diphosphate 5'-triphosphate (R00429, EC 2.7.6.5). Catalysed by GTP diphosphokinase / guanosine-3',5'-bis(diphosphate) 3'-diphosphatase: BSVBI22_A0648.
Guanosine 3'-diphosphate 5'-triphosphate <=> Guanosine 3',5'-bis(diphosphate). Guanosine 3'-diphosphate 5'-triphosphate + H2O <=> Guanosine 3',5'-bis(diphosphate) + Orthophosphate (R03409, EC 3.6.1.11, 3.6.1.40). Catalysed by exopolyphosphatase / guanosine-5'-triphosphate,3'-diphosphate pyrophosphatase: BSVBI22_A0745, BSVBI22_B0677.
Guanosine 3',5'-bis(diphosphate) <=> GDP. Guanosine 3',5'-bis(diphosphate) + H2O <=> GDP + Diphosphate (R00336, EC 3.1.7.2). Catalysed by GTP diphosphokinase / guanosine-3',5'-bis(diphosphate) 3'-diphosphatase: BSVBI22_A0648.
GDP <=> GTP. GTP + Pyruvate <=> GDP + Phosphoenolpyruvate (R00430, EC 2.7.1.40). Catalysed by pyruvate kinase: pyk.
Guanine <=> GMP. GMP + Diphosphate <=> Guanine + 5-Phospho-alpha-D-ribose 1-diphosphate (R01229, EC 2.4.2.22, 2.4.2.8). Catalysed by hypoxanthine phosphoribosyltransferase: hpt (BSVBI22_A1981); xanthine phosphoribosyltransferase: BSVBI22_A1042.
Xanthine <=> Xanthosine 5'-phosphate. Xanthosine 5'-phosphate + Diphosphate <=> Xanthine + 5-Phospho-alpha-D-ribose 1-diphosphate (R02142, EC 2.4.2.22, 2.4.2.8). Catalysed by hypoxanthine phosphoribosyltransferase: hpt; xanthine phosphoribosyltransferase: BSVBI22_A1042.
Xanthosine 5'-phosphate <=> Xanthosine. Xanthosine 5'-phosphate + H2O <=> Xanthosine + Orthophosphate (R02719, EC 3.1.3.5). Catalysed by 5'/3'-nucleotidase: surE.
dGTP <=> dGMP. dGTP + H2O <=> dGMP + Diphosphate (R01855, EC 3.6.1.-). Catalysed by XTP/dITP diphosphohydrolase: BSVBI22_A0175.
dGTP <=> Deoxyguanosine. dGTP + H2O <=> Deoxyguanosine + Triphosphate (R01856, EC 3.1.5.1). Catalysed by dGTPase: dgt (BSVBI22_A0872).
Deoxyguanosine <=> dGMP. dGMP + H2O <=> Deoxyguanosine + Orthophosphate (R01968, EC 3.1.3.5, 3.1.3.89). Catalysed by 5'/3'-nucleotidase: surE; 5'-nucleotidase: BSVBI22_A0662.
Dihydrofolate <=> Folate. Dihydrofolate + NAD+ <=> Folate + NADH + H+ (R02235, EC 1.5.1.3). Catalysed by dihydrofolate reductase: folA.
Folate <=> Tetrahydrofolate. Tetrahydrofolate + 2 NAD+ <=> Folate + 2 NADH + 2 H+ (R00937, EC 1.5.1.3). Catalysed by dihydrofolate reductase: folA.
Tetrahydrofolate <=> 10-Formyltetrahydrofolate. 10-Formyltetrahydrofolate + H2O <=> Formate + Tetrahydrofolate (R00944, EC 3.5.1.10). Catalysed by formyltetrahydrofolate deformylase: purU (BSVBI22_B0900).
Folinic acid <=> 5,10-Methenyltetrahydrofolate. ATP + Folinic acid + H+ <=> ADP + Orthophosphate + 5,10-Methenyltetrahydrofolate (R02301, EC 6.3.3.2). Catalysed by 5-formyltetrahydrofolate cyclo-ligase: BSVBI22_A1719.
Tetrahydrofolate <=> 10-Formyltetrahydrofolate. L-Methionyl-tRNA + 10-Formyltetrahydrofolate <=> Tetrahydrofolate + N-Formylmethionyl-tRNA (R03940, EC 2.1.2.9). Catalysed by methionyl-tRNA formyltransferase: fmt (BSVBI22_B1025).
Tetrahydrofolate <=> 5,10-Methenyltetrahydrofolate. 5'-Phosphoribosylglycinamide + 5,10-Methenyltetrahydrofolate + H2O <=> 5'-Phosphoribosyl-N-formylglycinamide + Tetrahydrofolate (R04326, EC 2.1.2.2). Catalysed by phosphoribosylglycinamide formyltransferase 1: purN.
Folate <=> Tetrahydrofolate. Tetrahydrofolate + 2 NADP+ <=> Folate + 2 NADPH + 2 H+ (R00940, EC 1.5.1.3). Catalysed by dihydrofolate reductase: folA.
Dihydrofolate <=> Folate. Dihydrofolate + NADP+ <=> Folate + NADPH + H+ (R02236, EC 1.5.1.3). Catalysed by dihydrofolate reductase: folA.
L-Methionine <=> Methanethiol. O-Acetyl-L-homoserine + Methanethiol <=> L-Methionine + Acetate (R00651, EC 2.5.1.49). Catalysed by O-acetylhomoserine (thiol)-lyase: BSVBI22_A0789.
Thiosulfate <=> Sulfite. Thiosulfate + Cyanide ion <=> Sulfite + Thiocyanate (R01931, EC 2.8.1.1). Catalysed by thiosulfate/3-mercaptopyruvate sulfurtransferase: BSVBI22_A1051.
AMP <=> Adenine. AMP + H2O <=> Adenine + D-Ribose 5-phosphate (R00182, EC 3.2.2.4). Catalysed by AMP nucleosidase: amn (BSVBI22_A0619).
Adenosine <=> Adenine. Adenosine + Orthophosphate <=> Adenine + alpha-D-Ribose 1-phosphate (R01561, EC 2.4.2.1). Catalysed by purine-nucleoside/S-methyl-5'-thioadenosine phosphorylase / adenosine deaminase: BSVBI22_A1524.

Name of this pathway: Metabolic pathways - Brucella suis VBI22
KEGG pathway bsv01100
